Butanoate metabolism in Mycobacterium tuberculosis (strain KZN 1435 / MDR)
Subsystem of Path2Models BMID000000140450, a genome-scale metabolic model of Mycobacterium tuberculosis (strain KZN 1435 / MDR). It holds 23 reactions and 100 genes.
The model assigns no subsystems; reactions are grouped by the KEGG pathway of their KEGG reaction, so a group may be only a fragment of its pathway. Arrows are two-way because the pipeline did not curate directions.

1. (S)-3-Hydroxybutanoyl-CoA hydro-lyase, EC 4.2.1.-, 4.2.1.116, 4.2.1.17, 4.2.1.55
   H2O + crotonoyl-CoA(4-) ⇌ (S)-3-hydroxybutanoyl-CoA(4-)  (intracellular)
   Genes: TBMG_00223 or TBMG_00457 or TBMG_00641 or TBMG_00686 or TBMG_00688 or TBMG_00930 or TBMG_01141 or TBMG_01294 or TBMG_01488 or TBMG_02057 or TBMG_02510 or TBMG_02840 or TBMG_02841 or TBMG_02916 or TBMG_02917 or TBMG_03017 or TBMG_03084 or TBMG_03130 or TBMG_03424 or TBMG_03425 or TBMG_03555 or TBMG_03589 or TBMG_03821 or MetaCyc_GH8E_232_MONOMER or MetaCyc_GH8E_470_MONOMER or MetaCyc_GH8E_660_MONOMER or MetaCyc_GH8E_708_MONOMER or MetaCyc_GH8E_710_MONOMER or MetaCyc_GH8E_962_MONOMER or MetaCyc_GH8E_1184_MONOMER or MetaCyc_GH8E_1340_MONOMER or MetaCyc_GH8E_1543_MONOMER or MetaCyc_GH8E_2132_MONOMER or MetaCyc_GH8E_2595_MONOMER or MetaCyc_GH8E_2937_MONOMER or MetaCyc_GH8E_2938_MONOMER or MetaCyc_GH8E_2942_MONOMER or MetaCyc_GH8E_2943_MONOMER or MetaCyc_GH8E_3015_MONOMER or MetaCyc_GH8E_3125_MONOMER or MetaCyc_GH8E_3196_MONOMER or MetaCyc_GH8E_3546_MONOMER or MetaCyc_GH8E_3683_MONOMER or MetaCyc_GH8E_3717_MONOMER or MetaCyc_GH8E_3955_MONOMER

2. (S)-3-Hydroxybutanoyl-CoA:NAD+ oxidoreductase, EC 1.1.1.157, 1.1.1.211, 1.1.1.35
   H(+) + NADH(2-) + acetoacetyl-CoA(4-) ⇌ (S)-3-hydroxybutanoyl-CoA(4-) + NAD(+)  (intracellular)
   Genes: TBMG_03130 or TBMG_00470 or TBMG_02280

3. (S)-3-Hydroxybutanoyl-CoA 3-epimerase, EC 5.1.2.3
   (R)-3-hydroxybutanoyl-CoA(4-) ⇌ (S)-3-hydroxybutanoyl-CoA(4-)  (intracellular)
   Genes: TBMG_03130

4. (S)-3-Hydroxybutanoyl-CoA:NADP+ oxidoreductase, EC 1.1.1.157, 1.1.1.35
   H(+) + acetoacetyl-CoA(4-) + NADPH ⇌ (S)-3-hydroxybutanoyl-CoA(4-) + NADP(+)  (intracellular)
   Genes: TBMG_00470 or TBMG_02280 or TBMG_03130

5. Succinate-semialdehyde:NADP+ oxidoreductase, EC 1.2.1.16, 1.2.1.79
   2 H(+) + succinate(2-) + NADPH ⇌ 4-oxobutanoate + H2O + NADP(+)  (intracellular)
   Genes: TBMG_00235 or TBMG_02265 or MetaCyc_GH8E_245_MONOMER or MetaCyc_GH8E_2342_MONOMER

6. R03545, EC 1.1.1.-
   H(+) + butanal + NADPH ⇌ butan-1-ol + NADP(+)  (intracellular)

7. R03544, EC 1.1.1.-
   H(+) + NADH(2-) + butanal ⇌ butan-1-ol + NAD(+)  (intracellular)

8. Succinate-semialdehyde:NAD+ oxidoreductase, EC 1.2.1.16, 1.2.1.24
   2 H(+) + NADH(2-) + succinate(2-) ⇌ 4-oxobutanoate + H2O + NAD(+)  (intracellular)
   Genes: TBMG_00235 or TBMG_02265

9. butanal:NAD+ oxidoreductase (CoA-acylating), EC 1.2.1.10, 1.2.1.57
   H(+) + NADH(2-) + butanoyl-CoA ⇌ butanal + CoA + NAD(+)  (intracellular)
   Genes: TBMG_03575

10. butanal:NADP+ oxidoreductase (CoA-acylating), EC 1.2.1.10, 1.2.1.57
   H(+) + butanoyl-CoA + NADPH ⇌ butanal + CoA + NADP(+)  (intracellular)

11. Butanoyl-CoA:(acceptor) 2,3-oxidoreductase, EC 1.3.1.44, 1.3.8.1, 1.3.99.2
   H(+) + NADH(2-) + crotonoyl-CoA(4-) ⇌ butanoyl-CoA + NAD(+)  (intracellular)
   Genes: TBMG_00132 or TBMG_00155 or TBMG_00232 or TBMG_03013 or TBMG_03183

12. Butanoyl-CoA:oxygen 2-oxidoreductase, EC 1.3.3.6, 1.3.8.1, 1.3.8.7, 1.3.99.-, 1.3.99.2, 1.3.99.3
   H(+) + crotonoyl-CoA(4-) + FADH2 ⇌ H(+) + butanoyl-CoA + FAD  (intracellular)
   Genes: TBMG_00132 or TBMG_00155 or TBMG_00232 or TBMG_03013 or TBMG_03183

13. Butanoyl-CoA:acetate CoA-transferase, EC 2.8.3.8
   acetyl-CoA(4-) + butyrate ⇌ butanoyl-CoA + acetate  (intracellular)
   Genes: MetaCyc_GH8E_1524_MONOMER

14. 4-aminobutanoate:2-oxoglutarate aminotransferase, EC 2.6.1.19
   4-oxobutanoate + L-glutamate ⇌ 4-aminobutanoate + 2-oxoglutarate  (intracellular)
   Genes: TBMG_01383 or MetaCyc_GH8E_1434_MONOMER

15. L-glutamate 1-carboxy-lyase (4-aminobutanoate-forming), EC 4.1.1.15, 4.1.1.19
   H(+) + L-glutamate ⇌ CO(2) + 4-aminobutanoate  (intracellular)
   Genes: TBMG_03480 or MetaCyc_GH8E_3603_MONOMER

16. 4-aminobutyrate transaminase (pyruvate dependent), EC 2.6.1.-, 2.6.1.96
   4-oxobutanoate + L-alanine zwitterion ⇌ 4-aminobutanoate + pyruvate  (intracellular)
   Genes: TBMG_01383

17. pyruvate:pyruvate acetaldehydetransferase (decarboxylating), EC 2.2.1.6, 4.1.3.18
   H(+) + 2 pyruvate ⇌ CO(2) + 2-acetyllactate  (intracellular)
   Genes: TBMG_00967 or TBMG_00968 or TBMG_02173 or TBMG_03518 or TBMG_04112 or MetaCyc_GH8E_1001_MONOMER or MetaCyc_GH8E_1002_MONOMER or MetaCyc_GH8E_3641_MONOMER

18. pyruvate:ferredoxin 2-oxidoreductase (CoA-acetylating), EC 1.2.7.-, 1.2.7.1
   H(+) + CO(2) + reduced ferredoxin + acetyl-CoA(4-) ⇌ CoA + oxidized ferredoxin + pyruvate  (intracellular)
   Genes: TBMG_00464 or TBMG_00810 or TBMG_01474 or TBMG_01475 or TBMG_01476 or TBMG_01739 or TBMG_03147 or TBMG_03351

19. Acetyl-CoA:formate C-acetyltransferase, EC 1.97.1.4, 2.3.1.54
   CoA + pyruvate ⇌ acetyl-CoA(4-) + formate  (intracellular)
   Genes: TBMG_00464 or TBMG_00810 or TBMG_01474 or TBMG_01475 or TBMG_01476 or TBMG_01739 or TBMG_03147 or TBMG_03351

20. Acetyl-CoA:acetyl-CoA C-acetyltransferase, EC 2.3.1.16, 2.3.1.9
   CoA + acetoacetyl-CoA(4-) ⇌ 2 acetyl-CoA(4-)  (intracellular)
   Genes: TBMG_00245 or TBMG_02127 or TBMG_02656 or TBMG_02847 or TBMG_02913 or TBMG_03075 or TBMG_03131 or TBMG_03562 or TBMG_03585 or TBMG_03595

21. succinyl-CoA:acetoacetate CoA-transferase, EC 2.8.3.5
   acetoacetate + succinyl-CoA(5-) ⇌ acetoacetyl-CoA(4-) + succinate(2-)  (intracellular)
   Genes: TBMG_01467 or TBMG_01468

22. Succinate:ubiquinone oxidoreductase, EC 1.3.5.1
   succinate(2-) + Ubiquinone ⇌ Ubiquinol + fumarate(2-)  (intracellular)
   Genes: TBMG_00249 or TBMG_00250 or TBMG_02423 or TBMG_02424 or TBMG_02425 or TBMG_02426 or TBMG_03365 or TBMG_03366 or TBMG_03367 or TBMG_03368

23. (3R)-3-Hydroxybutanoyl-CoA hydro-lyase, EC 1.1.1.36, 4.2.1.55
   H2O + crotonoyl-CoA(4-) ⇌ (R)-3-hydroxybutanoyl-CoA(4-)  (intracellular)